lipid remodeling, cold stress in an organism or community that the file does not name (part 1 of 3)
Subsystem of Model Exported from COBRA Toolbox (emilpaulitz/PCM), a genome-scale metabolic model of an organism or community that the file does not name. It holds 306 reactions and 2 genes.

reaction | equation | compartment | EC | gene rule | PMID
phytyl ester synthase | [FA0706] 18:1(9Z)-acp [Oleoyl-(acyl-carrier-protein)] [chloroplast] + [GL0201] DG(16:2(7Z,10Z)/16:2(7Z,10Z)) [chloroplastMembrane] + 0.459245 prot_G00085 [chloroplast] => holo-[acyl-carrier-protein] [chloroplast] + [GL0301] TG(16:2(7Z,10Z)_16:2(7Z,10Z)_18:1(9Z)) [plastoglobuli] | several | 2.3.1.- | ATTanz_1_1G50630 | -
phytyl ester synthase | [FA0706] 18:1(9Z)-acp [Oleoyl-(acyl-carrier-protein)] [chloroplast] + [GL0201] DG(16:2(7Z,10Z)/16:2(7Z,10Z)) [chloroplastMembrane] + 0.478157 prot_G00734 [chloroplast] => holo-[acyl-carrier-protein] [chloroplast] + [GL0301] TG(16:2(7Z,10Z)_16:2(7Z,10Z)_18:1(9Z)) [plastoglobuli] | several | 2.3.1.- | ATTanz_1_3G35830 | -
phytyl ester synthase | [FA0706] 18:1(9Z)-acp [Oleoyl-(acyl-carrier-protein)] [chloroplast] + [GL0201] DG(16:2(7Z,10Z)/16:3(7Z,10Z,13Z)) [chloroplastMembrane] + 0.459245 prot_G00085 [chloroplast] => holo-[acyl-carrier-protein] [chloroplast] + [GL0301] TG(16:2(7Z,10Z)_16:3(7Z,10Z,13Z)_18:1(9Z)) [plastoglobuli] | several | 2.3.1.- | ATTanz_1_1G50630 | -
phytyl ester synthase | [FA0706] 18:1(9Z)-acp [Oleoyl-(acyl-carrier-protein)] [chloroplast] + [GL0201] DG(16:2(7Z,10Z)/16:3(7Z,10Z,13Z)) [chloroplastMembrane] + 0.478157 prot_G00734 [chloroplast] => holo-[acyl-carrier-protein] [chloroplast] + [GL0301] TG(16:2(7Z,10Z)_16:3(7Z,10Z,13Z)_18:1(9Z)) [plastoglobuli] | several | 2.3.1.- | ATTanz_1_3G35830 | -
phytyl ester synthase | [FA0706] 18:1(9Z)-acp [Oleoyl-(acyl-carrier-protein)] [chloroplast] + [GL0201] DG(18:1(9Z)/16:0), prokaryotic [chloroplastMembrane] + 0.459245 prot_G00085 [chloroplast] => holo-[acyl-carrier-protein] [chloroplast] + [GL0301] TG(18:1(9Z)/16:0/18:1(9Z)) [plastoglobuli] | several | 2.3.1.- | ATTanz_1_1G50630 | -
phytyl ester synthase | [FA0706] 18:1(9Z)-acp [Oleoyl-(acyl-carrier-protein)] [chloroplast] + [GL0201] DG(18:1(9Z)/16:0), prokaryotic [chloroplastMembrane] + 0.478157 prot_G00734 [chloroplast] => holo-[acyl-carrier-protein] [chloroplast] + [GL0301] TG(18:1(9Z)/16:0/18:1(9Z)) [plastoglobuli] | several | 2.3.1.- | ATTanz_1_3G35830 | -
phytyl ester synthase | [FA0706] 18:1(9Z)-acp [Oleoyl-(acyl-carrier-protein)] [chloroplast] + [GL0201] DG(18:1(9Z)/16:1(7Z)), prokaryotic [chloroplastMembrane] + 0.459245 prot_G00085 [chloroplast] => holo-[acyl-carrier-protein] [chloroplast] + [GL0301] TG(18:1(9Z)/16:1(7Z)/18:1(9Z)) [plastoglobuli] | several | 2.3.1.- | ATTanz_1_1G50630 | -
phytyl ester synthase | [FA0706] 18:1(9Z)-acp [Oleoyl-(acyl-carrier-protein)] [chloroplast] + [GL0201] DG(18:1(9Z)/16:1(7Z)), prokaryotic [chloroplastMembrane] + 0.478157 prot_G00734 [chloroplast] => holo-[acyl-carrier-protein] [chloroplast] + [GL0301] TG(18:1(9Z)/16:1(7Z)/18:1(9Z)) [plastoglobuli] | several | 2.3.1.- | ATTanz_1_3G35830 | -
phytyl ester synthase | [FA0706] 18:1(9Z)-acp [Oleoyl-(acyl-carrier-protein)] [chloroplast] + [GL0201] DG(18:1(9Z)/16:2(7Z,10Z)), prokaryotic [chloroplastMembrane] + 0.459245 prot_G00085 [chloroplast] => holo-[acyl-carrier-protein] [chloroplast] + [GL0301] TG(18:1(9Z)/16:2(7Z,10Z)/18:1(9Z)) [plastoglobuli] | several | 2.3.1.- | ATTanz_1_1G50630 | -
phytyl ester synthase | [FA0706] 18:1(9Z)-acp [Oleoyl-(acyl-carrier-protein)] [chloroplast] + [GL0201] DG(18:1(9Z)/16:2(7Z,10Z)), prokaryotic [chloroplastMembrane] + 0.478157 prot_G00734 [chloroplast] => holo-[acyl-carrier-protein] [chloroplast] + [GL0301] TG(18:1(9Z)/16:2(7Z,10Z)/18:1(9Z)) [plastoglobuli] | several | 2.3.1.- | ATTanz_1_3G35830 | -
phytyl ester synthase | [FA0706] 18:1(9Z)-acp [Oleoyl-(acyl-carrier-protein)] [chloroplast] + [GL0201] DG(18:2(9Z,12Z)/16:1(7Z)), prokaryotic [chloroplastMembrane] + 0.459245 prot_G00085 [chloroplast] => holo-[acyl-carrier-protein] [chloroplast] + [GL0301] TG(16:1(7Z)_18:1(9Z)_18:2(9Z,12Z)) [plastoglobuli] | several | 2.3.1.- | ATTanz_1_1G50630 | -
phytyl ester synthase | [FA0706] 18:1(9Z)-acp [Oleoyl-(acyl-carrier-protein)] [chloroplast] + [GL0201] DG(18:2(9Z,12Z)/16:1(7Z)), prokaryotic [chloroplastMembrane] + 0.478157 prot_G00734 [chloroplast] => holo-[acyl-carrier-protein] [chloroplast] + [GL0301] TG(16:1(7Z)_18:1(9Z)_18:2(9Z,12Z)) [plastoglobuli] | several | 2.3.1.- | ATTanz_1_3G35830 | -
phytyl ester synthase | [FA0706] 18:1(9Z)-acp [Oleoyl-(acyl-carrier-protein)] [chloroplast] + [GL0201] DG(18:2(9Z,12Z)/16:2(7Z,10Z)), prokaryotic [chloroplastMembrane] + 0.459245 prot_G00085 [chloroplast] => holo-[acyl-carrier-protein] [chloroplast] + [GL0301] TG(16:2(7Z,10Z)_18:1(9Z)_18:2(9Z,12Z)) [plastoglobuli] | several | 2.3.1.- | ATTanz_1_1G50630 | -
phytyl ester synthase | [FA0706] 18:1(9Z)-acp [Oleoyl-(acyl-carrier-protein)] [chloroplast] + [GL0201] DG(18:2(9Z,12Z)/16:2(7Z,10Z)), prokaryotic [chloroplastMembrane] + 0.478157 prot_G00734 [chloroplast] => holo-[acyl-carrier-protein] [chloroplast] + [GL0301] TG(16:2(7Z,10Z)_18:1(9Z)_18:2(9Z,12Z)) [plastoglobuli] | several | 2.3.1.- | ATTanz_1_3G35830 | -
phytyl ester synthase | [FA0706] 18:1(9Z)-acp [Oleoyl-(acyl-carrier-protein)] [chloroplast] + [GL0201] DG(18:2(9Z,12Z)/16:3(7Z,10Z,13Z)), prokaryotic [chloroplastMembrane] + 0.459245 prot_G00085 [chloroplast] => holo-[acyl-carrier-protein] [chloroplast] + [GL0301] TG(16:3(7Z,10Z,13Z)_18:1(9Z)_18:2(9Z,12Z)) [plastoglobuli] | several | 2.3.1.- | ATTanz_1_1G50630 | -
phytyl ester synthase | [FA0706] 18:1(9Z)-acp [Oleoyl-(acyl-carrier-protein)] [chloroplast] + [GL0201] DG(18:2(9Z,12Z)/16:3(7Z,10Z,13Z)), prokaryotic [chloroplastMembrane] + 0.478157 prot_G00734 [chloroplast] => holo-[acyl-carrier-protein] [chloroplast] + [GL0301] TG(16:3(7Z,10Z,13Z)_18:1(9Z)_18:2(9Z,12Z)) [plastoglobuli] | several | 2.3.1.- | ATTanz_1_3G35830 | -
phytyl ester synthase | [FA0706] 18:1(9Z)-acp [Oleoyl-(acyl-carrier-protein)] [chloroplast] + [GL0201] DG(18:3(9Z,12Z,15Z)/16:2(7Z,10Z)), prokaryotic [chloroplastMembrane] + 0.459245 prot_G00085 [chloroplast] => holo-[acyl-carrier-protein] [chloroplast] + [GL0301] TG(16:2(7Z,10Z)_18:1(9Z)_18:3(9Z,12Z,15Z)) [plastoglobuli] | several | 2.3.1.- | ATTanz_1_1G50630 | -
phytyl ester synthase | [FA0706] 18:1(9Z)-acp [Oleoyl-(acyl-carrier-protein)] [chloroplast] + [GL0201] DG(18:3(9Z,12Z,15Z)/16:2(7Z,10Z)), prokaryotic [chloroplastMembrane] + 0.478157 prot_G00734 [chloroplast] => holo-[acyl-carrier-protein] [chloroplast] + [GL0301] TG(16:2(7Z,10Z)_18:1(9Z)_18:3(9Z,12Z,15Z)) [plastoglobuli] | several | 2.3.1.- | ATTanz_1_3G35830 | -
phytyl ester synthase | [FA0706] 16:0-acp [Hexadecanoyl-[acyl-carrier-protein]] [chloroplast] + [GL0201] DG(18:1(9Z)/16:2(7Z,10Z)), prokaryotic [chloroplastMembrane] + 0.459245 prot_G00085 [chloroplast] => holo-[acyl-carrier-protein] [chloroplast] + [GL0301] TG(16:0_16:2(7Z,10Z)_18:1(9Z)) [plastoglobuli] | several | 2.3.1.- | ATTanz_1_1G50630 | -
phytyl ester synthase | [FA0706] 16:0-acp [Hexadecanoyl-[acyl-carrier-protein]] [chloroplast] + [GL0201] DG(18:1(9Z)/16:2(7Z,10Z)), prokaryotic [chloroplastMembrane] + 0.478157 prot_G00734 [chloroplast] => holo-[acyl-carrier-protein] [chloroplast] + [GL0301] TG(16:0_16:2(7Z,10Z)_18:1(9Z)) [plastoglobuli] | several | 2.3.1.- | ATTanz_1_3G35830 | -
phytyl ester synthase | [FA0706] 18:1(9Z)-acp [Oleoyl-(acyl-carrier-protein)] [chloroplast] + [GL0201] DG(18:3(9Z,12Z,15Z)/16:3(7Z,10Z,13Z)), prokaryotic [chloroplastMembrane] + 0.459245 prot_G00085 [chloroplast] => holo-[acyl-carrier-protein] [chloroplast] + [GL0301] TG(18:3(9Z,12Z,15Z)/16:3(7Z,10Z,13Z)/18:1(9Z)) [plastoglobuli] | several | 2.3.1.- | ATTanz_1_1G50630 | -
phytyl ester synthase | [FA0706] 18:1(9Z)-acp [Oleoyl-(acyl-carrier-protein)] [chloroplast] + [GL0201] DG(18:3(9Z,12Z,15Z)/16:3(7Z,10Z,13Z)), prokaryotic [chloroplastMembrane] + 0.478157 prot_G00734 [chloroplast] => holo-[acyl-carrier-protein] [chloroplast] + [GL0301] TG(18:3(9Z,12Z,15Z)/16:3(7Z,10Z,13Z)/18:1(9Z)) [plastoglobuli] | several | 2.3.1.- | ATTanz_1_3G35830 | -
phytyl ester synthase | [FA0706] 18:1(9Z)-acp [Oleoyl-(acyl-carrier-protein)] [chloroplast] + [GL0201] DG(18:1(9Z)_18:2(9Z,12Z)) [chloroplastMembrane] + 0.459245 prot_G00085 [chloroplast] => holo-[acyl-carrier-protein] [chloroplast] + [GL0301] TG(18:1(9Z)/18:2(9Z,12Z)/18:1(9Z)) [plastoglobuli] | several | 2.3.1.- | ATTanz_1_1G50630 | -
phytyl ester synthase | [FA0706] 18:1(9Z)-acp [Oleoyl-(acyl-carrier-protein)] [chloroplast] + [GL0201] DG(18:1(9Z)_18:2(9Z,12Z)) [chloroplastMembrane] + 0.478157 prot_G00734 [chloroplast] => holo-[acyl-carrier-protein] [chloroplast] + [GL0301] TG(18:1(9Z)/18:2(9Z,12Z)/18:1(9Z)) [plastoglobuli] | several | 2.3.1.- | ATTanz_1_3G35830 | -
phytyl ester synthase | [FA0706] 18:1(9Z)-acp [Oleoyl-(acyl-carrier-protein)] [chloroplast] + [GL0201] DG(18:2(9Z,12Z)/18:2(9Z,12Z)) [chloroplastMembrane] + 0.459245 prot_G00085 [chloroplast] => holo-[acyl-carrier-protein] [chloroplast] + [GL0301] TG(18:1(9Z)_18:2(9Z,12Z)_18:2(9Z,12Z)) [plastoglobuli] | several | 2.3.1.- | ATTanz_1_1G50630 | -
phytyl ester synthase | [FA0706] 18:1(9Z)-acp [Oleoyl-(acyl-carrier-protein)] [chloroplast] + [GL0201] DG(18:2(9Z,12Z)/18:2(9Z,12Z)) [chloroplastMembrane] + 0.478157 prot_G00734 [chloroplast] => holo-[acyl-carrier-protein] [chloroplast] + [GL0301] TG(18:1(9Z)_18:2(9Z,12Z)_18:2(9Z,12Z)) [plastoglobuli] | several | 2.3.1.- | ATTanz_1_3G35830 | -
phytyl ester synthase | [FA0706] 18:1(9Z)-acp [Oleoyl-(acyl-carrier-protein)] [chloroplast] + [GL0201] DG(18:3(9Z,12Z,15Z)/18:3(9Z,12Z,15Z)) [chloroplastMembrane] + 0.459245 prot_G00085 [chloroplast] => holo-[acyl-carrier-protein] [chloroplast] + [GL0301] TG(18:3(9Z,12Z,15Z)/18:3(9Z,12Z,15Z)/18:1(9Z)) [plastoglobuli] | several | 2.3.1.- | ATTanz_1_1G50630 | -
phytyl ester synthase | [FA0706] 18:1(9Z)-acp [Oleoyl-(acyl-carrier-protein)] [chloroplast] + [GL0201] DG(18:3(9Z,12Z,15Z)/18:3(9Z,12Z,15Z)) [chloroplastMembrane] + 0.478157 prot_G00734 [chloroplast] => holo-[acyl-carrier-protein] [chloroplast] + [GL0301] TG(18:3(9Z,12Z,15Z)/18:3(9Z,12Z,15Z)/18:1(9Z)) [plastoglobuli] | several | 2.3.1.- | ATTanz_1_3G35830 | -
phytyl ester synthase | [FA0705] CoA 18:2(9Z,12Z) [Linoleoyl-CoA] [chloroplastMembrane] + [GL0201] DG(16:0/16:0) [chloroplastMembrane] + 0.459245 prot_G00085 [chloroplast] => CoA [chloroplast] + [GL0301] TG(16:0/16:0/18:2(9Z,12Z)) [plastoglobuli] | several | 2.3.1.- | ATTanz_1_1G50630 | -
phytyl ester synthase | [FA0705] CoA 18:2(9Z,12Z) [Linoleoyl-CoA] [chloroplastMembrane] + [GL0201] DG(16:0/16:0) [chloroplastMembrane] + 0.478157 prot_G00734 [chloroplast] => CoA [chloroplast] + [GL0301] TG(16:0/16:0/18:2(9Z,12Z)) [plastoglobuli] | several | 2.3.1.- | ATTanz_1_3G35830 | -
phytyl ester synthase | [FA0705] CoA 18:2(9Z,12Z) [Linoleoyl-CoA] [chloroplastMembrane] + [GL0201] DG(16:1(7Z)_16:0) [chloroplastMembrane] + 0.459245 prot_G00085 [chloroplast] => CoA [chloroplast] + [GL0301] TG(16:0_16:1(7Z)_18:2(9Z,12Z)) [plastoglobuli] | several | 2.3.1.- | ATTanz_1_1G50630 | -
phytyl ester synthase | [FA0705] CoA 18:2(9Z,12Z) [Linoleoyl-CoA] [chloroplastMembrane] + [GL0201] DG(16:1(7Z)_16:0) [chloroplastMembrane] + 0.478157 prot_G00734 [chloroplast] => CoA [chloroplast] + [GL0301] TG(16:0_16:1(7Z)_18:2(9Z,12Z)) [plastoglobuli] | several | 2.3.1.- | ATTanz_1_3G35830 | -
phytyl ester synthase | [FA0705] CoA 18:2(9Z,12Z) [Linoleoyl-CoA] [chloroplastMembrane] + [GL0201] DG(16:1(7Z)/16:1(7Z)) [chloroplastMembrane] + 0.459245 prot_G00085 [chloroplast] => CoA [chloroplast] + [GL0301] TG(16:1(7Z)_16:1(7Z)_18:2(9Z,12Z)) [plastoglobuli] | several | 2.3.1.- | ATTanz_1_1G50630 | -
phytyl ester synthase | [FA0705] CoA 18:2(9Z,12Z) [Linoleoyl-CoA] [chloroplastMembrane] + [GL0201] DG(16:1(7Z)/16:1(7Z)) [chloroplastMembrane] + 0.478157 prot_G00734 [chloroplast] => CoA [chloroplast] + [GL0301] TG(16:1(7Z)_16:1(7Z)_18:2(9Z,12Z)) [plastoglobuli] | several | 2.3.1.- | ATTanz_1_3G35830 | -
phytyl ester synthase | [FA0705] CoA 18:2(9Z,12Z) [Linoleoyl-CoA] [chloroplastMembrane] + [GL0201] DG(16:1(7Z)_16:2(7Z,10Z)) [chloroplastMembrane] + 0.459245 prot_G00085 [chloroplast] => CoA [chloroplast] + [GL0301] TG(16:1(7Z)_16:2(7Z,10Z)_18:2(9Z,12Z)) [plastoglobuli] | several | 2.3.1.- | ATTanz_1_1G50630 | -
phytyl ester synthase | [FA0705] CoA 18:2(9Z,12Z) [Linoleoyl-CoA] [chloroplastMembrane] + [GL0201] DG(16:1(7Z)_16:2(7Z,10Z)) [chloroplastMembrane] + 0.478157 prot_G00734 [chloroplast] => CoA [chloroplast] + [GL0301] TG(16:1(7Z)_16:2(7Z,10Z)_18:2(9Z,12Z)) [plastoglobuli] | several | 2.3.1.- | ATTanz_1_3G35830 | -
phytyl ester synthase | [FA0705] CoA 18:2(9Z,12Z) [Linoleoyl-CoA] [chloroplastMembrane] + [GL0201] DG(16:2(7Z,10Z)/16:2(7Z,10Z)) [chloroplastMembrane] + 0.459245 prot_G00085 [chloroplast] => CoA [chloroplast] + [GL0301] TG(16:2(7Z,10Z)_16:2(7Z,10Z)_18:2(9Z,12Z)) [plastoglobuli] | several | 2.3.1.- | ATTanz_1_1G50630 | -
phytyl ester synthase | [FA0705] CoA 18:2(9Z,12Z) [Linoleoyl-CoA] [chloroplastMembrane] + [GL0201] DG(16:2(7Z,10Z)/16:2(7Z,10Z)) [chloroplastMembrane] + 0.478157 prot_G00734 [chloroplast] => CoA [chloroplast] + [GL0301] TG(16:2(7Z,10Z)_16:2(7Z,10Z)_18:2(9Z,12Z)) [plastoglobuli] | several | 2.3.1.- | ATTanz_1_3G35830 | -
phytyl ester synthase | [FA0706] 16:0-acp [Hexadecanoyl-[acyl-carrier-protein]] [chloroplast] + [GL0201] DG(18:2(9Z,12Z)/16:1(7Z)), prokaryotic [chloroplastMembrane] + 0.459245 prot_G00085 [chloroplast] => holo-[acyl-carrier-protein] [chloroplast] + [GL0301] TG(16:0_16:1(7Z)_18:2(9Z,12Z)) [plastoglobuli] | several | 2.3.1.- | ATTanz_1_1G50630 | -
phytyl ester synthase | [FA0706] 16:0-acp [Hexadecanoyl-[acyl-carrier-protein]] [chloroplast] + [GL0201] DG(18:2(9Z,12Z)/16:1(7Z)), prokaryotic [chloroplastMembrane] + 0.478157 prot_G00734 [chloroplast] => holo-[acyl-carrier-protein] [chloroplast] + [GL0301] TG(16:0_16:1(7Z)_18:2(9Z,12Z)) [plastoglobuli] | several | 2.3.1.- | ATTanz_1_3G35830 | -
phytyl ester synthase | [FA0705] CoA 18:2(9Z,12Z) [Linoleoyl-CoA] [chloroplastMembrane] + [GL0201] DG(16:2(7Z,10Z)/16:3(7Z,10Z,13Z)) [chloroplastMembrane] + 0.459245 prot_G00085 [chloroplast] => CoA [chloroplast] + [GL0301] TG(16:2(7Z,10Z)_16:3(7Z,10Z,13Z)_18:2(9Z,12Z)) [plastoglobuli] | several | 2.3.1.- | ATTanz_1_1G50630 | -
phytyl ester synthase | [FA0705] CoA 18:2(9Z,12Z) [Linoleoyl-CoA] [chloroplastMembrane] + [GL0201] DG(16:2(7Z,10Z)/16:3(7Z,10Z,13Z)) [chloroplastMembrane] + 0.478157 prot_G00734 [chloroplast] => CoA [chloroplast] + [GL0301] TG(16:2(7Z,10Z)_16:3(7Z,10Z,13Z)_18:2(9Z,12Z)) [plastoglobuli] | several | 2.3.1.- | ATTanz_1_3G35830 | -
phytyl ester synthase | [FA0705] CoA 18:2(9Z,12Z) [Linoleoyl-CoA] [chloroplastMembrane] + [GL0201] DG(18:1(9Z)/16:0), prokaryotic [chloroplastMembrane] + 0.459245 prot_G00085 [chloroplast] => CoA [chloroplast] + [GL0301] TG(16:0_18:1(9Z)_18:2(9Z,12Z)) [plastoglobuli] | several | 2.3.1.- | ATTanz_1_1G50630 | -
phytyl ester synthase | [FA0705] CoA 18:2(9Z,12Z) [Linoleoyl-CoA] [chloroplastMembrane] + [GL0201] DG(18:1(9Z)/16:0), prokaryotic [chloroplastMembrane] + 0.478157 prot_G00734 [chloroplast] => CoA [chloroplast] + [GL0301] TG(16:0_18:1(9Z)_18:2(9Z,12Z)) [plastoglobuli] | several | 2.3.1.- | ATTanz_1_3G35830 | -
phytyl ester synthase | [FA0705] CoA 18:2(9Z,12Z) [Linoleoyl-CoA] [chloroplastMembrane] + [GL0201] DG(18:1(9Z)/16:1(7Z)), prokaryotic [chloroplastMembrane] + 0.459245 prot_G00085 [chloroplast] => CoA [chloroplast] + [GL0301] TG(16:1(7Z)_18:1(9Z)_18:2(9Z,12Z)) [plastoglobuli] | several | 2.3.1.- | ATTanz_1_1G50630 | -
phytyl ester synthase | [FA0705] CoA 18:2(9Z,12Z) [Linoleoyl-CoA] [chloroplastMembrane] + [GL0201] DG(18:1(9Z)/16:1(7Z)), prokaryotic [chloroplastMembrane] + 0.478157 prot_G00734 [chloroplast] => CoA [chloroplast] + [GL0301] TG(16:1(7Z)_18:1(9Z)_18:2(9Z,12Z)) [plastoglobuli] | several | 2.3.1.- | ATTanz_1_3G35830 | -
phytyl ester synthase | [FA0705] CoA 18:2(9Z,12Z) [Linoleoyl-CoA] [chloroplastMembrane] + [GL0201] DG(18:1(9Z)/16:2(7Z,10Z)), prokaryotic [chloroplastMembrane] + 0.459245 prot_G00085 [chloroplast] => CoA [chloroplast] + [GL0301] TG(16:2(7Z,10Z)_18:1(9Z)_18:2(9Z,12Z)) [plastoglobuli] | several | 2.3.1.- | ATTanz_1_1G50630 | -
phytyl ester synthase | [FA0705] CoA 18:2(9Z,12Z) [Linoleoyl-CoA] [chloroplastMembrane] + [GL0201] DG(18:1(9Z)/16:2(7Z,10Z)), prokaryotic [chloroplastMembrane] + 0.478157 prot_G00734 [chloroplast] => CoA [chloroplast] + [GL0301] TG(16:2(7Z,10Z)_18:1(9Z)_18:2(9Z,12Z)) [plastoglobuli] | several | 2.3.1.- | ATTanz_1_3G35830 | -
phytyl ester synthase | [FA0705] CoA 18:2(9Z,12Z) [Linoleoyl-CoA] [chloroplastMembrane] + [GL0201] DG(18:2(9Z,12Z)/16:1(7Z)), prokaryotic [chloroplastMembrane] + 0.459245 prot_G00085 [chloroplast] => CoA [chloroplast] + [GL0301] TG(16:1(7Z)_18:2(9Z,12Z)_18:2(9Z,12Z)) [plastoglobuli] | several | 2.3.1.- | ATTanz_1_1G50630 | -
phytyl ester synthase | [FA0705] CoA 18:2(9Z,12Z) [Linoleoyl-CoA] [chloroplastMembrane] + [GL0201] DG(18:2(9Z,12Z)/16:1(7Z)), prokaryotic [chloroplastMembrane] + 0.478157 prot_G00734 [chloroplast] => CoA [chloroplast] + [GL0301] TG(16:1(7Z)_18:2(9Z,12Z)_18:2(9Z,12Z)) [plastoglobuli] | several | 2.3.1.- | ATTanz_1_3G35830 | -
phytyl ester synthase | [FA0705] CoA 18:2(9Z,12Z) [Linoleoyl-CoA] [chloroplastMembrane] + [GL0201] DG(18:2(9Z,12Z)/16:2(7Z,10Z)), prokaryotic [chloroplastMembrane] + 0.459245 prot_G00085 [chloroplast] => CoA [chloroplast] + [GL0301] TG(16:2(7Z,10Z)_18:2(9Z,12Z)_18:2(9Z,12Z)) [plastoglobuli] | several | 2.3.1.- | ATTanz_1_1G50630 | -
phytyl ester synthase | [FA0705] CoA 18:2(9Z,12Z) [Linoleoyl-CoA] [chloroplastMembrane] + [GL0201] DG(18:2(9Z,12Z)/16:2(7Z,10Z)), prokaryotic [chloroplastMembrane] + 0.478157 prot_G00734 [chloroplast] => CoA [chloroplast] + [GL0301] TG(16:2(7Z,10Z)_18:2(9Z,12Z)_18:2(9Z,12Z)) [plastoglobuli] | several | 2.3.1.- | ATTanz_1_3G35830 | -
phytyl ester synthase | [FA0705] CoA 18:2(9Z,12Z) [Linoleoyl-CoA] [chloroplastMembrane] + [GL0201] DG(18:2(9Z,12Z)/16:3(7Z,10Z,13Z)), prokaryotic [chloroplastMembrane] + 0.459245 prot_G00085 [chloroplast] => CoA [chloroplast] + [GL0301] TG(16:3(7Z,10Z,13Z)_18:2(9Z,12Z)_18:2(9Z,12Z)) [plastoglobuli] | several | 2.3.1.- | ATTanz_1_1G50630 | -
phytyl ester synthase | [FA0705] CoA 18:2(9Z,12Z) [Linoleoyl-CoA] [chloroplastMembrane] + [GL0201] DG(18:2(9Z,12Z)/16:3(7Z,10Z,13Z)), prokaryotic [chloroplastMembrane] + 0.478157 prot_G00734 [chloroplast] => CoA [chloroplast] + [GL0301] TG(16:3(7Z,10Z,13Z)_18:2(9Z,12Z)_18:2(9Z,12Z)) [plastoglobuli] | several | 2.3.1.- | ATTanz_1_3G35830 | -
phytyl ester synthase | [FA0705] CoA 18:2(9Z,12Z) [Linoleoyl-CoA] [chloroplastMembrane] + [GL0201] DG(18:3(9Z,12Z,15Z)/16:2(7Z,10Z)), prokaryotic [chloroplastMembrane] + 0.459245 prot_G00085 [chloroplast] => CoA [chloroplast] + [GL0301] TG(16:2(7Z,10Z)_18:2(9Z,12Z)_18:3(9Z,12Z,15Z)) [plastoglobuli] | several | 2.3.1.- | ATTanz_1_1G50630 | -
phytyl ester synthase | [FA0705] CoA 18:2(9Z,12Z) [Linoleoyl-CoA] [chloroplastMembrane] + [GL0201] DG(18:3(9Z,12Z,15Z)/16:2(7Z,10Z)), prokaryotic [chloroplastMembrane] + 0.478157 prot_G00734 [chloroplast] => CoA [chloroplast] + [GL0301] TG(16:2(7Z,10Z)_18:2(9Z,12Z)_18:3(9Z,12Z,15Z)) [plastoglobuli] | several | 2.3.1.- | ATTanz_1_3G35830 | -
phytyl ester synthase | [FA0705] CoA 18:2(9Z,12Z) [Linoleoyl-CoA] [chloroplastMembrane] + [GL0201] DG(18:3(9Z,12Z,15Z)/16:3(7Z,10Z,13Z)), prokaryotic [chloroplastMembrane] + 0.459245 prot_G00085 [chloroplast] => CoA [chloroplast] + [GL0301] TG(16:3(7Z,10Z,13Z)_18:2(9Z,12Z)_18:3(9Z,12Z,15Z)) [plastoglobuli] | several | 2.3.1.- | ATTanz_1_1G50630 | -
phytyl ester synthase | [FA0705] CoA 18:2(9Z,12Z) [Linoleoyl-CoA] [chloroplastMembrane] + [GL0201] DG(18:3(9Z,12Z,15Z)/16:3(7Z,10Z,13Z)), prokaryotic [chloroplastMembrane] + 0.478157 prot_G00734 [chloroplast] => CoA [chloroplast] + [GL0301] TG(16:3(7Z,10Z,13Z)_18:2(9Z,12Z)_18:3(9Z,12Z,15Z)) [plastoglobuli] | several | 2.3.1.- | ATTanz_1_3G35830 | -
phytyl ester synthase | [FA0706] 16:0-acp [Hexadecanoyl-[acyl-carrier-protein]] [chloroplast] + [GL0201] DG(18:2(9Z,12Z)/16:2(7Z,10Z)), prokaryotic [chloroplastMembrane] + 0.459245 prot_G00085 [chloroplast] => holo-[acyl-carrier-protein] [chloroplast] + [GL0301] TG(18:2(9Z,12Z)/16:2(7Z,10Z)/16:0) [plastoglobuli] | several | 2.3.1.- | ATTanz_1_1G50630 | -
phytyl ester synthase | [FA0706] 16:0-acp [Hexadecanoyl-[acyl-carrier-protein]] [chloroplast] + [GL0201] DG(18:2(9Z,12Z)/16:2(7Z,10Z)), prokaryotic [chloroplastMembrane] + 0.478157 prot_G00734 [chloroplast] => holo-[acyl-carrier-protein] [chloroplast] + [GL0301] TG(18:2(9Z,12Z)/16:2(7Z,10Z)/16:0) [plastoglobuli] | several | 2.3.1.- | ATTanz_1_3G35830 | -
phytyl ester synthase | [FA0705] CoA 18:2(9Z,12Z) [Linoleoyl-CoA] [chloroplastMembrane] + [GL0201] DG(18:1(9Z)_18:2(9Z,12Z)) [chloroplastMembrane] + 0.459245 prot_G00085 [chloroplast] => CoA [chloroplast] + [GL0301] TG(18:1(9Z)_18:2(9Z,12Z)_18:2(9Z,12Z)) [plastoglobuli] | several | 2.3.1.- | ATTanz_1_1G50630 | -
phytyl ester synthase | [FA0705] CoA 18:2(9Z,12Z) [Linoleoyl-CoA] [chloroplastMembrane] + [GL0201] DG(18:1(9Z)_18:2(9Z,12Z)) [chloroplastMembrane] + 0.478157 prot_G00734 [chloroplast] => CoA [chloroplast] + [GL0301] TG(18:1(9Z)_18:2(9Z,12Z)_18:2(9Z,12Z)) [plastoglobuli] | several | 2.3.1.- | ATTanz_1_3G35830 | -
phytyl ester synthase | [FA0705] CoA 18:2(9Z,12Z) [Linoleoyl-CoA] [chloroplastMembrane] + [GL0201] DG(18:2(9Z,12Z)/18:2(9Z,12Z)) [chloroplastMembrane] + 0.459245 prot_G00085 [chloroplast] => CoA [chloroplast] + [GL0301] TG(18:2(9Z,12Z)/18:2(9Z,12Z)/18:2(9Z,12Z)) [plastoglobuli] | several | 2.3.1.- | ATTanz_1_1G50630 | -
phytyl ester synthase | [FA0705] CoA 18:2(9Z,12Z) [Linoleoyl-CoA] [chloroplastMembrane] + [GL0201] DG(18:2(9Z,12Z)/18:2(9Z,12Z)) [chloroplastMembrane] + 0.478157 prot_G00734 [chloroplast] => CoA [chloroplast] + [GL0301] TG(18:2(9Z,12Z)/18:2(9Z,12Z)/18:2(9Z,12Z)) [plastoglobuli] | several | 2.3.1.- | ATTanz_1_3G35830 | -
phytyl ester synthase | [FA0705] CoA 18:2(9Z,12Z) [Linoleoyl-CoA] [chloroplastMembrane] + [GL0201] DG(18:3(9Z,12Z,15Z)/18:3(9Z,12Z,15Z)) [chloroplastMembrane] + 0.459245 prot_G00085 [chloroplast] => CoA [chloroplast] + [GL0301] TG(18:2(9Z,12Z)_18:3(9Z,12Z,15Z)_18:3(9Z,12Z,15Z)) [plastoglobuli] | several | 2.3.1.- | ATTanz_1_1G50630 | -
phytyl ester synthase | [FA0705] CoA 18:2(9Z,12Z) [Linoleoyl-CoA] [chloroplastMembrane] + [GL0201] DG(18:3(9Z,12Z,15Z)/18:3(9Z,12Z,15Z)) [chloroplastMembrane] + 0.478157 prot_G00734 [chloroplast] => CoA [chloroplast] + [GL0301] TG(18:2(9Z,12Z)_18:3(9Z,12Z,15Z)_18:3(9Z,12Z,15Z)) [plastoglobuli] | several | 2.3.1.- | ATTanz_1_3G35830 | -
phytyl ester synthase | [FA0705] CoA 18:3(9Z,12Z,15Z) [Linolenoyl-CoA] [chloroplastMembrane] + [GL0201] DG(16:0/16:0) [chloroplastMembrane] + 0.459245 prot_G00085 [chloroplast] => CoA [chloroplast] + [GL0301] TG(16:0_16:0_18:3(9Z,12Z,15Z)) [plastoglobuli] | several | 2.3.1.- | ATTanz_1_1G50630 | -
phytyl ester synthase | [FA0705] CoA 18:3(9Z,12Z,15Z) [Linolenoyl-CoA] [chloroplastMembrane] + [GL0201] DG(16:0/16:0) [chloroplastMembrane] + 0.478157 prot_G00734 [chloroplast] => CoA [chloroplast] + [GL0301] TG(16:0_16:0_18:3(9Z,12Z,15Z)) [plastoglobuli] | several | 2.3.1.- | ATTanz_1_3G35830 | -
phytyl ester synthase | [FA0705] CoA 18:3(9Z,12Z,15Z) [Linolenoyl-CoA] [chloroplastMembrane] + [GL0201] DG(16:1(7Z)_16:0) [chloroplastMembrane] + 0.459245 prot_G00085 [chloroplast] => CoA [chloroplast] + [GL0301] TG(16:0_16:1(7Z)_18:3(9Z,12Z,15Z)) [plastoglobuli] | several | 2.3.1.- | ATTanz_1_1G50630 | -
phytyl ester synthase | [FA0705] CoA 18:3(9Z,12Z,15Z) [Linolenoyl-CoA] [chloroplastMembrane] + [GL0201] DG(16:1(7Z)_16:0) [chloroplastMembrane] + 0.478157 prot_G00734 [chloroplast] => CoA [chloroplast] + [GL0301] TG(16:0_16:1(7Z)_18:3(9Z,12Z,15Z)) [plastoglobuli] | several | 2.3.1.- | ATTanz_1_3G35830 | -
phytyl ester synthase | [FA0705] CoA 18:3(9Z,12Z,15Z) [Linolenoyl-CoA] [chloroplastMembrane] + [GL0201] DG(16:1(7Z)/16:1(7Z)) [chloroplastMembrane] + 0.459245 prot_G00085 [chloroplast] => CoA [chloroplast] + [GL0301] TG(16:1(7Z)/16:1(7Z)/18:3(9Z,12Z,15Z)) [plastoglobuli] | several | 2.3.1.- | ATTanz_1_1G50630 | -
phytyl ester synthase | [FA0705] CoA 18:3(9Z,12Z,15Z) [Linolenoyl-CoA] [chloroplastMembrane] + [GL0201] DG(16:1(7Z)/16:1(7Z)) [chloroplastMembrane] + 0.478157 prot_G00734 [chloroplast] => CoA [chloroplast] + [GL0301] TG(16:1(7Z)/16:1(7Z)/18:3(9Z,12Z,15Z)) [plastoglobuli] | several | 2.3.1.- | ATTanz_1_3G35830 | -
phytyl ester synthase | [FA0705] CoA 18:3(9Z,12Z,15Z) [Linolenoyl-CoA] [chloroplastMembrane] + [GL0201] DG(16:1(7Z)_16:2(7Z,10Z)) [chloroplastMembrane] + 0.459245 prot_G00085 [chloroplast] => CoA [chloroplast] + [GL0301] TG(16:1(7Z)_16:2(7Z,10Z)_18:3(9Z,12Z,15Z)) [plastoglobuli] | several | 2.3.1.- | ATTanz_1_1G50630 | -
phytyl ester synthase | [FA0705] CoA 18:3(9Z,12Z,15Z) [Linolenoyl-CoA] [chloroplastMembrane] + [GL0201] DG(16:1(7Z)_16:2(7Z,10Z)) [chloroplastMembrane] + 0.478157 prot_G00734 [chloroplast] => CoA [chloroplast] + [GL0301] TG(16:1(7Z)_16:2(7Z,10Z)_18:3(9Z,12Z,15Z)) [plastoglobuli] | several | 2.3.1.- | ATTanz_1_3G35830 | -
phytyl ester synthase | [FA0705] CoA 18:3(9Z,12Z,15Z) [Linolenoyl-CoA] [chloroplastMembrane] + [GL0201] DG(16:2(7Z,10Z)/16:2(7Z,10Z)) [chloroplastMembrane] + 0.459245 prot_G00085 [chloroplast] => CoA [chloroplast] + [GL0301] TG(16:2(7Z,10Z)_16:2(7Z,10Z)_18:3(9Z,12Z,15Z)) [plastoglobuli] | several | 2.3.1.- | ATTanz_1_1G50630 | -
phytyl ester synthase | [FA0705] CoA 18:3(9Z,12Z,15Z) [Linolenoyl-CoA] [chloroplastMembrane] + [GL0201] DG(16:2(7Z,10Z)/16:2(7Z,10Z)) [chloroplastMembrane] + 0.478157 prot_G00734 [chloroplast] => CoA [chloroplast] + [GL0301] TG(16:2(7Z,10Z)_16:2(7Z,10Z)_18:3(9Z,12Z,15Z)) [plastoglobuli] | several | 2.3.1.- | ATTanz_1_3G35830 | -
phytyl ester synthase | [FA0705] CoA 18:3(9Z,12Z,15Z) [Linolenoyl-CoA] [chloroplastMembrane] + [GL0201] DG(16:2(7Z,10Z)/16:3(7Z,10Z,13Z)) [chloroplastMembrane] + 0.459245 prot_G00085 [chloroplast] => CoA [chloroplast] + [GL0301] TG(16:2(7Z,10Z)_16:3(7Z,10Z,13Z)_18:3(9Z,12Z,15Z)) [plastoglobuli] | several | 2.3.1.- | ATTanz_1_1G50630 | -
phytyl ester synthase | [FA0705] CoA 18:3(9Z,12Z,15Z) [Linolenoyl-CoA] [chloroplastMembrane] + [GL0201] DG(16:2(7Z,10Z)/16:3(7Z,10Z,13Z)) [chloroplastMembrane] + 0.478157 prot_G00734 [chloroplast] => CoA [chloroplast] + [GL0301] TG(16:2(7Z,10Z)_16:3(7Z,10Z,13Z)_18:3(9Z,12Z,15Z)) [plastoglobuli] | several | 2.3.1.- | ATTanz_1_3G35830 | -
phytyl ester synthase | [FA0706] 16:0-acp [Hexadecanoyl-[acyl-carrier-protein]] [chloroplast] + [GL0201] DG(18:2(9Z,12Z)/16:3(7Z,10Z,13Z)), prokaryotic [chloroplastMembrane] + 0.459245 prot_G00085 [chloroplast] => holo-[acyl-carrier-protein] [chloroplast] + [GL0301] TG(18:2(9Z,12Z)/16:3(7Z,10Z,13Z)/16:0) [plastoglobuli] | several | 2.3.1.- | ATTanz_1_1G50630 | -
phytyl ester synthase | [FA0706] 16:0-acp [Hexadecanoyl-[acyl-carrier-protein]] [chloroplast] + [GL0201] DG(18:2(9Z,12Z)/16:3(7Z,10Z,13Z)), prokaryotic [chloroplastMembrane] + 0.478157 prot_G00734 [chloroplast] => holo-[acyl-carrier-protein] [chloroplast] + [GL0301] TG(18:2(9Z,12Z)/16:3(7Z,10Z,13Z)/16:0) [plastoglobuli] | several | 2.3.1.- | ATTanz_1_3G35830 | -
phytyl ester synthase | [FA0705] CoA 18:3(9Z,12Z,15Z) [Linolenoyl-CoA] [chloroplastMembrane] + [GL0201] DG(18:1(9Z)/16:0), prokaryotic [chloroplastMembrane] + 0.459245 prot_G00085 [chloroplast] => CoA [chloroplast] + [GL0301] TG(16:0_18:1(9Z)_18:3(9Z,12Z,15Z)) [plastoglobuli] | several | 2.3.1.- | ATTanz_1_1G50630 | -
phytyl ester synthase | [FA0705] CoA 18:3(9Z,12Z,15Z) [Linolenoyl-CoA] [chloroplastMembrane] + [GL0201] DG(18:1(9Z)/16:0), prokaryotic [chloroplastMembrane] + 0.478157 prot_G00734 [chloroplast] => CoA [chloroplast] + [GL0301] TG(16:0_18:1(9Z)_18:3(9Z,12Z,15Z)) [plastoglobuli] | several | 2.3.1.- | ATTanz_1_3G35830 | -
phytyl ester synthase | [FA0705] CoA 18:3(9Z,12Z,15Z) [Linolenoyl-CoA] [chloroplastMembrane] + [GL0201] DG(18:1(9Z)/16:1(7Z)), prokaryotic [chloroplastMembrane] + 0.459245 prot_G00085 [chloroplast] => CoA [chloroplast] + [GL0301] TG(18:1(9Z)/16:1(7Z)/18:3(9Z,12Z,15Z)) [plastoglobuli] | several | 2.3.1.- | ATTanz_1_1G50630 | -
phytyl ester synthase | [FA0705] CoA 18:3(9Z,12Z,15Z) [Linolenoyl-CoA] [chloroplastMembrane] + [GL0201] DG(18:1(9Z)/16:1(7Z)), prokaryotic [chloroplastMembrane] + 0.478157 prot_G00734 [chloroplast] => CoA [chloroplast] + [GL0301] TG(18:1(9Z)/16:1(7Z)/18:3(9Z,12Z,15Z)) [plastoglobuli] | several | 2.3.1.- | ATTanz_1_3G35830 | -
phytyl ester synthase | [FA0705] CoA 18:3(9Z,12Z,15Z) [Linolenoyl-CoA] [chloroplastMembrane] + [GL0201] DG(18:1(9Z)/16:2(7Z,10Z)), prokaryotic [chloroplastMembrane] + 0.459245 prot_G00085 [chloroplast] => CoA [chloroplast] + [GL0301] TG(16:2(7Z,10Z)_18:1(9Z)_18:3(9Z,12Z,15Z)) [plastoglobuli] | several | 2.3.1.- | ATTanz_1_1G50630 | -
phytyl ester synthase | [FA0705] CoA 18:3(9Z,12Z,15Z) [Linolenoyl-CoA] [chloroplastMembrane] + [GL0201] DG(18:1(9Z)/16:2(7Z,10Z)), prokaryotic [chloroplastMembrane] + 0.478157 prot_G00734 [chloroplast] => CoA [chloroplast] + [GL0301] TG(16:2(7Z,10Z)_18:1(9Z)_18:3(9Z,12Z,15Z)) [plastoglobuli] | several | 2.3.1.- | ATTanz_1_3G35830 | -
phytyl ester synthase | [FA0705] CoA 18:3(9Z,12Z,15Z) [Linolenoyl-CoA] [chloroplastMembrane] + [GL0201] DG(18:2(9Z,12Z)/16:1(7Z)), prokaryotic [chloroplastMembrane] + 0.459245 prot_G00085 [chloroplast] => CoA [chloroplast] + [GL0301] TG(16:1(7Z)_18:2(9Z,12Z)_18:3(9Z,12Z,15Z)) [plastoglobuli] | several | 2.3.1.- | ATTanz_1_1G50630 | -
phytyl ester synthase | [FA0705] CoA 18:3(9Z,12Z,15Z) [Linolenoyl-CoA] [chloroplastMembrane] + [GL0201] DG(18:2(9Z,12Z)/16:1(7Z)), prokaryotic [chloroplastMembrane] + 0.478157 prot_G00734 [chloroplast] => CoA [chloroplast] + [GL0301] TG(16:1(7Z)_18:2(9Z,12Z)_18:3(9Z,12Z,15Z)) [plastoglobuli] | several | 2.3.1.- | ATTanz_1_3G35830 | -
phytyl ester synthase | [FA0705] CoA 18:3(9Z,12Z,15Z) [Linolenoyl-CoA] [chloroplastMembrane] + [GL0201] DG(18:2(9Z,12Z)/16:2(7Z,10Z)), prokaryotic [chloroplastMembrane] + 0.459245 prot_G00085 [chloroplast] => CoA [chloroplast] + [GL0301] TG(16:2(7Z,10Z)_18:2(9Z,12Z)_18:3(9Z,12Z,15Z)) [plastoglobuli] | several | 2.3.1.- | ATTanz_1_1G50630 | -
phytyl ester synthase | [FA0705] CoA 18:3(9Z,12Z,15Z) [Linolenoyl-CoA] [chloroplastMembrane] + [GL0201] DG(18:2(9Z,12Z)/16:2(7Z,10Z)), prokaryotic [chloroplastMembrane] + 0.478157 prot_G00734 [chloroplast] => CoA [chloroplast] + [GL0301] TG(16:2(7Z,10Z)_18:2(9Z,12Z)_18:3(9Z,12Z,15Z)) [plastoglobuli] | several | 2.3.1.- | ATTanz_1_3G35830 | -
phytyl ester synthase | [FA0705] CoA 18:3(9Z,12Z,15Z) [Linolenoyl-CoA] [chloroplastMembrane] + [GL0201] DG(18:2(9Z,12Z)/16:3(7Z,10Z,13Z)), prokaryotic [chloroplastMembrane] + 0.459245 prot_G00085 [chloroplast] => CoA [chloroplast] + [GL0301] TG(16:3(7Z,10Z,13Z)_18:2(9Z,12Z)_18:3(9Z,12Z,15Z)) [plastoglobuli] | several | 2.3.1.- | ATTanz_1_1G50630 | -
phytyl ester synthase | [FA0705] CoA 18:3(9Z,12Z,15Z) [Linolenoyl-CoA] [chloroplastMembrane] + [GL0201] DG(18:2(9Z,12Z)/16:3(7Z,10Z,13Z)), prokaryotic [chloroplastMembrane] + 0.478157 prot_G00734 [chloroplast] => CoA [chloroplast] + [GL0301] TG(16:3(7Z,10Z,13Z)_18:2(9Z,12Z)_18:3(9Z,12Z,15Z)) [plastoglobuli] | several | 2.3.1.- | ATTanz_1_3G35830 | -
phytyl ester synthase | [FA0705] CoA 18:3(9Z,12Z,15Z) [Linolenoyl-CoA] [chloroplastMembrane] + [GL0201] DG(18:3(9Z,12Z,15Z)/16:2(7Z,10Z)), prokaryotic [chloroplastMembrane] + 0.459245 prot_G00085 [chloroplast] => CoA [chloroplast] + [GL0301] TG(16:2(7Z,10Z)_18:3(9Z,12Z,15Z)_18:3(9Z,12Z,15Z)) [plastoglobuli] | several | 2.3.1.- | ATTanz_1_1G50630 | -
phytyl ester synthase | [FA0705] CoA 18:3(9Z,12Z,15Z) [Linolenoyl-CoA] [chloroplastMembrane] + [GL0201] DG(18:3(9Z,12Z,15Z)/16:2(7Z,10Z)), prokaryotic [chloroplastMembrane] + 0.478157 prot_G00734 [chloroplast] => CoA [chloroplast] + [GL0301] TG(16:2(7Z,10Z)_18:3(9Z,12Z,15Z)_18:3(9Z,12Z,15Z)) [plastoglobuli] | several | 2.3.1.- | ATTanz_1_3G35830 | -
phytyl ester synthase | [FA0705] CoA 18:3(9Z,12Z,15Z) [Linolenoyl-CoA] [chloroplastMembrane] + [GL0201] DG(18:3(9Z,12Z,15Z)/16:3(7Z,10Z,13Z)), prokaryotic [chloroplastMembrane] + 0.459245 prot_G00085 [chloroplast] => CoA [chloroplast] + [GL0301] TG(16:3(7Z,10Z,13Z)_18:3(9Z,12Z,15Z)_18:3(9Z,12Z,15Z)) [plastoglobuli] | several | 2.3.1.- | ATTanz_1_1G50630 | -
phytyl ester synthase | [FA0705] CoA 18:3(9Z,12Z,15Z) [Linolenoyl-CoA] [chloroplastMembrane] + [GL0201] DG(18:3(9Z,12Z,15Z)/16:3(7Z,10Z,13Z)), prokaryotic [chloroplastMembrane] + 0.478157 prot_G00734 [chloroplast] => CoA [chloroplast] + [GL0301] TG(16:3(7Z,10Z,13Z)_18:3(9Z,12Z,15Z)_18:3(9Z,12Z,15Z)) [plastoglobuli] | several | 2.3.1.- | ATTanz_1_3G35830 | -
phytyl ester synthase | [FA0705] CoA 18:3(9Z,12Z,15Z) [Linolenoyl-CoA] [chloroplastMembrane] + [GL0201] DG(18:1(9Z)_18:2(9Z,12Z)) [chloroplastMembrane] + 0.459245 prot_G00085 [chloroplast] => CoA [chloroplast] + [GL0301] TG(18:1(9Z)_18:2(9Z,12Z)_18:3(9Z,12Z,15Z)) [plastoglobuli] | several | 2.3.1.- | ATTanz_1_1G50630 | -
phytyl ester synthase | [FA0705] CoA 18:3(9Z,12Z,15Z) [Linolenoyl-CoA] [chloroplastMembrane] + [GL0201] DG(18:1(9Z)_18:2(9Z,12Z)) [chloroplastMembrane] + 0.478157 prot_G00734 [chloroplast] => CoA [chloroplast] + [GL0301] TG(18:1(9Z)_18:2(9Z,12Z)_18:3(9Z,12Z,15Z)) [plastoglobuli] | several | 2.3.1.- | ATTanz_1_3G35830 | -
phytyl ester synthase | [FA0706] 16:0-acp [Hexadecanoyl-[acyl-carrier-protein]] [chloroplast] + [GL0201] DG(18:3(9Z,12Z,15Z)/16:2(7Z,10Z)), prokaryotic [chloroplastMembrane] + 0.459245 prot_G00085 [chloroplast] => holo-[acyl-carrier-protein] [chloroplast] + [GL0301] TG(16:0_16:2(7Z,10Z)_18:3(9Z,12Z,15Z)) [plastoglobuli] | several | 2.3.1.- | ATTanz_1_1G50630 | -
phytyl ester synthase | [FA0706] 16:0-acp [Hexadecanoyl-[acyl-carrier-protein]] [chloroplast] + [GL0201] DG(18:3(9Z,12Z,15Z)/16:2(7Z,10Z)), prokaryotic [chloroplastMembrane] + 0.478157 prot_G00734 [chloroplast] => holo-[acyl-carrier-protein] [chloroplast] + [GL0301] TG(16:0_16:2(7Z,10Z)_18:3(9Z,12Z,15Z)) [plastoglobuli] | several | 2.3.1.- | ATTanz_1_3G35830 | -
phytyl ester synthase | [FA0705] CoA 18:3(9Z,12Z,15Z) [Linolenoyl-CoA] [chloroplastMembrane] + [GL0201] DG(18:2(9Z,12Z)/18:2(9Z,12Z)) [chloroplastMembrane] + 0.459245 prot_G00085 [chloroplast] => CoA [chloroplast] + [GL0301] TG(18:2(9Z,12Z)_18:2(9Z,12Z)_18:3(9Z,12Z,15Z)) [plastoglobuli] | several | 2.3.1.- | ATTanz_1_1G50630 | -
phytyl ester synthase | [FA0705] CoA 18:3(9Z,12Z,15Z) [Linolenoyl-CoA] [chloroplastMembrane] + [GL0201] DG(18:2(9Z,12Z)/18:2(9Z,12Z)) [chloroplastMembrane] + 0.478157 prot_G00734 [chloroplast] => CoA [chloroplast] + [GL0301] TG(18:2(9Z,12Z)_18:2(9Z,12Z)_18:3(9Z,12Z,15Z)) [plastoglobuli] | several | 2.3.1.- | ATTanz_1_3G35830 | -
phytyl ester synthase | [FA0705] CoA 18:3(9Z,12Z,15Z) [Linolenoyl-CoA] [chloroplastMembrane] + [GL0201] DG(18:3(9Z,12Z,15Z)/18:3(9Z,12Z,15Z)) [chloroplastMembrane] + 0.459245 prot_G00085 [chloroplast] => CoA [chloroplast] + [GL0301] TG(18:3(9Z,12Z,15Z)/18:3(9Z,12Z,15Z)/18:3(9Z,12Z,15Z)) [plastoglobuli] | several | 2.3.1.- | ATTanz_1_1G50630 | -